KBase model GCF_000265465.1: Reactions with no subsystem (part 1 of 2)
Organism: Ornithobacterium rhinotracheale DSM 15997
190 reactions and 152 genes.

reaction | equation | compartment | EC | gene rule | PMID
rxn05250_c0: FACOAL160(ISO) | ATP + CoA + fa6 -> PPi + AMP + fa6coa | cytosol | 6.2.1.3 | ORNRH_RS08385 and ORNRH_RS00525 | -
rxn10219_c0: isohexadecanoyl-1-acylglycerol-3-phosphate O-acyltransferase | fa6coa + 1-isohexadecanoyl-sn-glycerol 3-phosphate -> CoA + H+ + 1,2-diisohexadecanoyl-sn-glycerol 3-phosphate | cytosol | 2.3.1.51 | ORNRH_RS07580 | -
rxn10225_c0: isohexadecanoyl-phosphatidate cytidylyltransferase | CTP + 1,2-diisohexadecanoyl-sn-glycerol 3-phosphate <-> PPi + H+ + CDP-1,2-diisohexadecanoylglycerol | cytosol | 2.7.7.41 | ORNRH_RS11270 | -
rxn10231_c0: isohexadecanoyl-CDPdiacylglycerol-serine O-phosphatidyltransferase | L-Serine + CDP-1,2-diisohexadecanoylglycerol -> CMP + 2 H+ + Diisohexadecanoylphosphatidylserine | cytosol | 2.7.8.8 | ORNRH_RS09400 | -
rxn10237_c0: isohexadecanoyl-phosphatidylserine decarboxylase | 2 H+ + Diisohexadecanoylphosphatidylserine <-> CO2 + Diisohexadecanoylphosphatidylethanolamine | cytosol | 4.1.1.65 | ORNRH_RS04680 and ORNRH_RS11275 | -
rxn10258_c0: isohexadecanoyl-Diacylglycerol kinase | ATP + 1,2-Diisohexadecanoyl-sn-glycerol <-> ADP + 1,2-diisohexadecanoyl-sn-glycerol 3-phosphate | cytosol | 2.7.1.107 | ORNRH_RS01240 | -
rxn05456_c0: 14-methyl-pentadecanoyl-ACP:[acyl-carrier-protein] transferase | CoA + 2 H+ + 14-methyl-pentadecanoyl-ACP <-> fa6coa + ACP | cytosol | 2.3.1.0 | fabD | -
rxn05457_c0: [Acyl-carrier-protein] acetyltransferase | CoA + Myristoyl-ACP <-> Myristoyl-CoA + ACP | cytosol | - | fabD | -
rxn10212_c0: myristoyl-1-acylglycerol-3-phosphate O-acyltransferase | H+ + Myristoyl-CoA + 1-tetradecanoyl-sn-glycerol 3-phosphate -> CoA + 1,2-ditetradecanoyl-sn-glycerol 3-phosphate | cytosol | 2.3.1.51 | ORNRH_RS07580 | -
rxn05459_c0: stearyl-ACP:[acyl-carrier-protein] transferase | CoA + H+ + Octodecanoyl-ACP <-> strcoa + ACP | cytosol | 2.3.1.3 | fabD | -
rxn10213_c0: stearoyl-1-acylglycerol-3-phosphate O-acyltransferase | H+ + strcoa + 1-octadecanoyl-sn-glycerol 3-phosphate -> CoA + 1,2-dioctadecanoyl-sn-glycerol 3-phosphate | cytosol | 2.3.1.51 | ORNRH_RS07580 | -
rxn05453_c0: 13-methyl-tetra-decanoyl-ACP:[acyl-carrier-protein] transferase | CoA + 2 H+ + 13-methyl-tetra-decanoyl-ACP <-> fa3coa + ACP | cytosol | 2.3.1.0 | fabD | -
rxn10217_c0: isopentadecanoyl-1-acylglycerol-3-phosphate O-acyltransferase | fa3coa + 1-isopentadecanoyl-sn-glycerol 3-phosphate -> CoA + H+ + 1,2-diisopentadecanoyl-sn-glycerol 3-phosphate | cytosol | 2.3.1.51 | ORNRH_RS07580 | -
rxn10256_c0: isopentadecanoyl-Diacylglycerol kinase | ATP + 1,2-Diisopentadecanoyl-sn-glycerol <-> ADP + 1,2-diisopentadecanoyl-sn-glycerol 3-phosphate | cytosol | 2.7.1.107 | ORNRH_RS01240 | -
rxn10223_c0: isopentadecanoyl-phosphatidate cytidylyltransferase | CTP + 1,2-diisopentadecanoyl-sn-glycerol 3-phosphate <-> PPi + H+ + CDP-1,2-diisopentadecanoylglycerol | cytosol | 2.7.7.41 | ORNRH_RS11270 | -
rxn10229_c0: isopentadecanoyl-CDPdiacylglycerol-serine O-phosphatidyltransferase | L-Serine + CDP-1,2-diisopentadecanoylglycerol -> CMP + 2 H+ + Diisopentadecanoylphosphatidylserine | cytosol | 2.7.8.8 | ORNRH_RS09400 | -
rxn10235_c0: isopentadecanoyl-phosphatidylserine decarboxylase | 2 H+ + Diisopentadecanoylphosphatidylserine <-> CO2 + Diisopentadecanoylphosphatidylethanolamine | cytosol | 4.1.1.65 | ORNRH_RS04680 and ORNRH_RS11275 | -
rxn05358_c0: 2-methylbutanoyl-CoA:[acyl-carrier-protein] transferase | 2-Methylbutyryl-CoA + ACP <-> CoA + H+ + 2-methylbutyryl-ACP | cytosol | 2.3.1.0 | fabD | -
rxn05359_c0: 4-methyl-3-oxo-hexanoyl-ACP:malonyl-[acyl-carrier-protein] C-acyltransferase (decarboxylating) | Malonyl-acyl-carrierprotein- + 2-methylbutyryl-ACP -> CO2 + ACP + 4-methyl-3-oxo-hexanoyl-ACP | cytosol | 2.3.1.0 | ORNRH_RS01805 and ORNRH_RS07720 and fabF and ORNRH_RS00695 | -
rxn05408_c0: 2-methylpropionyl-CoA:[acyl-carrier-protein] transferase | Isobutyryl-CoA + ACP <-> CoA + H+ + isobutyryl-ACP | cytosol | 2.3.1.0 | fabD | -
rxn05409_c0: 2-methylpropionyl-ACP:malonyl-[acyl-carrier-protein] C-acyltransferase (decarboxylating) | Malonyl-acyl-carrierprotein- + isobutyryl-ACP -> CO2 + ACP + 4-methyl-3-oxo-pentanoyl-ACP | cytosol | 2.3.1.0 | ORNRH_RS01805 and ORNRH_RS07720 and fabF and ORNRH_RS00695 | -
rxn05452_c0: 14-methyl-hexa-decanoyl-ACP:[acyl-carrier-protein] transferase | CoA + 2 H+ + 14-methyl-hexa-decanoyl-ACP <-> fa12coa + ACP | cytosol | 2.3.1.0 | fabD | -
rxn10215_c0: anteisoheptadecanoyl-1-acylglycerol-3-phosphate O-acyltransferase | fa12coa + 1-anteisoheptadecanoyl-sn-glycerol 3-phosphate -> CoA + H+ + 1,2-dianteisoheptadecanoyl-sn-glycerol 3-phosphate | cytosol | 2.3.1.51 | ORNRH_RS07580 | -
rxn10254_c0: anteisoheptadecanoyl-Diacylglycerol kinase | ATP + 1,2-Dianteisoheptadecanoyl-sn-glycerol <-> ADP + 1,2-dianteisoheptadecanoyl-sn-glycerol 3-phosphate | cytosol | 2.7.1.107 | ORNRH_RS01240 | -
rxn10221_c0: anteisoheptadecanoyl-phosphatidate cytidylyltransferase | CTP + 1,2-dianteisoheptadecanoyl-sn-glycerol 3-phosphate <-> PPi + H+ + CDP-1,2-dianteisoheptadecanoylglycerol | cytosol | 2.7.7.41 | ORNRH_RS11270 | -
rxn10227_c0: anteisoheptadecanoyl-CDPdiacylglycerol-serine O-phosphatidyltransferase | L-Serine + CDP-1,2-dianteisoheptadecanoylglycerol -> CMP + 2 H+ + Dianteisoheptadecanoylphosphatidylserine | cytosol | 2.7.8.8 | ORNRH_RS09400 | -
rxn10233_c0: anteisoheptadecanoyl-phosphatidylserine decarboxylase | 2 H+ + Dianteisoheptadecanoylphosphatidylserine <-> CO2 + Dianteisoheptadecanoylphosphatidylethanolamine | cytosol | 4.1.1.65 | ORNRH_RS04680 and ORNRH_RS11275 | -
bio1_biomass: GramNegativeBiomass auto biomass | 35.5403 H2O + 40.1102 ATP + 0.00309647 NAD + 0.00309647 NADP + 0.00309647 CoA + 0.00309647 FAD + 0.00309647 Pyridoxal phosphate + 0.00309647 S-Adenosyl-L-methionine + 0.219088 L-Glutamate + 0.00309647 Heme + 0.00309647 Mn2+ + 0.50987 Glycine + 0.00309647 Zn2+ + 0.427934 L-Alanine + 0.135407 GTP + 0.285438 L-Lysine + 0.200831 L-Aspartate + 0.00309647 GSH + 0.00309647 Sulfate + 0.246697 L-Arginine + 0.0841036 CTP + 0.219088 L-Glutamine + 0.179456 L-Serine + 0.00309647 TPP + 0.00309647 Cu2+ + 0.127801 L-Methionine + 0.0908319 UTP + 0.00309647 Ca2+ + 0.0472019 L-Tryptophan + 0.154519 L-Phenylalanine + 0.120677 L-Tyrosine + 0.0761465 L-Cysteine + 0.00309647 Tetrahydrofolate + 0.00309647 Cl- + 0.375389 L-Leucine + 0.0201246 dATP + 0.00309647 Putrescine + 0.0792636 L-Histidine + 0.184355 L-Proline + 0.200831 L-Asparagine + 0.00309647 Co2+ + 0.352233 L-Valine + 0.211073 L-Threonine + 0.00309647 Calomide + 0.00309647 10-Formyltetrahydrofolate + 0.00309647 K+ + 0.00309647 Riboflavin + 0.011921 dGTP + 0.00309647 Mg + 0.00309647 Spermidine + 0.241799 L-Isoleucine + 0.00309647 5-Methyltetrahydrofolate + 0.011921 dCTP + 0.0201246 TTP + 0.00309647 Siroheme + 0.0250106 Bactoprenyl diphosphate + 0.00309647 Fe2+ + 0.00309647 fe3 + 0.00309647 ACP + 0.00309647 2-Demethylmenaquinone 8 + 0.0250106 core oligosaccharide lipid A + 0.00309647 Menaquinone 8 + 0.010648 phosphatidylethanolamine dioctadecanoyl + 0.010648 Phosphatidylglycerol dioctadecanoyl + 0.00309647 Ubiquinone-8 + 0.0250106 Peptidoglycan polymer (n subunits) + 0.010648 Diisoheptadecanoylphosphatidylethanolamine + 0.010648 Dianteisoheptadecanoylphosphatidylethanolamine + 0.010648 Diisoheptadecanoylphosphatidylglycerol + 0.010648 Dianteisoheptadecanoylphosphatidylglycerol + 0.010648 Stearoylcardiolipin (B. subtilis) + 0.010648 Isoheptadecanoylcardiolipin (B. subtilis) + 0.010648 Anteisoheptadecanoylcardiolipin (B. subtilis) + Protein biosynthesis + DNA replication + RNA transcription -> 40 ADP + 39.9969 Phosphate + 0.484609 PPi + 40 H+ + 0.00309647 Dimethylbenzimidazole + 0.00309647 Cobinamide + Biomass + 0.00309647 apo-ACP + 0.0250106 Peptidoglycan polymer (n-1 subunits) | cytosol | - | - | -
rxn10199_c0: Peptidoglycan subunit synthesis | Undecaprenyl-diphospho-N-acetylmuramoyl--N-acetylglucosamine-L-ala-D-glu-meso-2-6-diaminopimeloyl-D-ala-D-ala + Peptidoglycan polymer (n-1 subunits) <-> Bactoprenyl diphosphate + Peptidoglycan polymer (n subunits) | cytosol | - | ORNRH_RS05475 | -
rxn10260_c0: anteisoheptadecanoyl-CDPdiacylglycerol:sn-glycerol-3-phosphate 3-phosphatidyltransferase | Glycerol-3-phosphate + CDP-1,2-dianteisoheptadecanoylglycerol -> CMP + Dianteisoheptadecanoylphosphatidylglycerophosphate | cytosol | 2.7.8.5 | - | -
rxn10266_c0: anteisoheptadecanoyl-Phosphatidylglycerophosphate phosphohydrolase | H2O + Dianteisoheptadecanoylphosphatidylglycerophosphate -> Phosphate + H+ + Dianteisoheptadecanoylphosphatidylglycerol | cytosol | 3.1.3.27 | - | -
rxn10338_c0: anteisoheptadecanoyl-cardiolipin synthase | 2 Dianteisoheptadecanoylphosphatidylglycerol -> Glycerol + Anteisoheptadecanoylcardiolipin (B. subtilis) | cytosol | - | - | -
rxn10206_c0: anteisoheptadecanoyl-glycerol-3-phosphate O-acyltransferase | Glycerol-3-phosphate + fa12coa -> CoA + 1-anteisoheptadecanoyl-sn-glycerol 3-phosphate | cytosol | 2.3.1.15 | - | -
rxn05451_c0: 12-methyl-tetra-decanoyl-ACP:[acyl-carrier-protein] transferase | CoA + 2 H+ + 12-methyl-tetra-decanoyl-ACP <-> fa4coa + ACP | cytosol | 2.3.1.0 | fabD | -
rxn10218_c0: anteisopentadecanoyl-1-acylglycerol-3-phosphate O-acyltransferase | fa4coa + 1-anteisopentadecanoyl-sn-glycerol 3-phosphate -> CoA + H+ + 1,2-dianteisopentadecanoyl-sn-glycerol 3-phosphate | cytosol | 2.3.1.51 | ORNRH_RS07580 | -
rxn10224_c0: anteisopentadecanoyl-phosphatidate cytidylyltransferase | CTP + 1,2-dianteisopentadecanoyl-sn-glycerol 3-phosphate <-> PPi + H+ + CDP-1,2-dianteisopentadecanoylglycerol | cytosol | 2.7.7.41 | ORNRH_RS11270 | -
rxn10230_c0: anteisopentadecanoyl-CDPdiacylglycerol-serine O-phosphatidyltransferase | L-Serine + CDP-1,2-dianteisopentadecanoylglycerol -> CMP + 2 H+ + Dianteisopentadecanoylphosphatidylserine | cytosol | 2.7.8.8 | ORNRH_RS09400 | -
rxn10236_c0: anteisopentadecanoyl-phosphatidylserine decarboxylase | 2 H+ + Dianteisopentadecanoylphosphatidylserine <-> CO2 + Dianteisopentadecanoylphosphatidylethanolamine | cytosol | 4.1.1.65 | ORNRH_RS04680 and ORNRH_RS11275 | -
rxn10257_c0: anteisopentadecanoyl-Diacylglycerol kinase | ATP + 1,2-Dianteisopentadecanoyl-sn-glycerol <-> ADP + 1,2-dianteisopentadecanoyl-sn-glycerol 3-phosphate | cytosol | 2.7.1.107 | ORNRH_RS01240 | -
rxn05455_c0: 12-methyl-tridecanoyl-ACP:[acyl-carrier-protein] transferase | CoA + 2 H+ + 12-methyl-tridecanoyl-ACP <-> fa1coa + ACP | cytosol | 2.3.1.0 | fabD | -
rxn10216_c0: isotetradecanoyl-1-acylglycerol-3-phosphate O-acyltransferase | fa1coa + 1-isotetradecanoyl-sn-glycerol 3-phosphate -> CoA + H+ + 1,2-diisotetradecanoyl-sn-glycerol 3-phosphate | cytosol | 2.3.1.51 | ORNRH_RS07580 | -
rxn10222_c0: isotetradecanoyl-phosphatidate cytidylyltransferase | CTP + 1,2-diisotetradecanoyl-sn-glycerol 3-phosphate <-> PPi + H+ + CDP-1,2-diisotetradecanoylglycerol | cytosol | 2.7.7.41 | ORNRH_RS11270 | -
rxn10228_c0: isotetradecanoyl-CDPdiacylglycerol-serine O-phosphatidyltransferase | L-Serine + CDP-1,2-diisotetradecanoylglycerol -> CMP + 2 H+ + Diisotetradecanoylphosphatidylserine | cytosol | 2.7.8.8 | ORNRH_RS09400 | -
rxn10234_c0: isotetradecanoyl-phosphatidylserine decarboxylase | 2 H+ + Diisotetradecanoylphosphatidylserine <-> CO2 + Diisotetradecanoylphosphatidylethanolamine | cytosol | 4.1.1.65 | ORNRH_RS04680 and ORNRH_RS11275 | -
rxn10255_c0: isotetradecanoyl-Diacylglycerol kinase | ATP + 1,2-Diisotetradecanoyl-sn-glycerol <-> ADP + 1,2-diisotetradecanoyl-sn-glycerol 3-phosphate | cytosol | 2.7.1.107 | ORNRH_RS01240 | -
rxn05454_c0: 15-methyl-hexa-decanoyl-ACP:[acyl-carrier-protein] transferase | CoA + 2 H+ + 15-methyl-hexa-decanoyl-ACP <-> fa11coa + ACP | cytosol | 2.3.1.0 | fabD | -
rxn10214_c0: isoheptadecanoyl-1-acylglycerol-3-phosphate O-acyltransferase | fa11coa + 1-isoheptadecanoyl-sn-glycerol 3-phosphate -> CoA + H+ + 1,2-diisoheptadecanoyl-sn-glycerol 3-phosphate | cytosol | 2.3.1.51 | ORNRH_RS07580 | -
rxn10253_c0: isoheptadecanoyl-Diacylglycerol kinase | ATP + 1,2-Diisoheptadecanoyl-sn-glycerol <-> ADP + 1,2-diisoheptadecanoyl-sn-glycerol 3-phosphate | cytosol | 2.7.1.107 | ORNRH_RS01240 | -
rxn10220_c0: isoheptadecanoyl-phosphatidate cytidylyltransferase | CTP + 1,2-diisoheptadecanoyl-sn-glycerol 3-phosphate <-> PPi + H+ + CDP-1,2-diisoheptadecanoylglycerol | cytosol | 2.7.7.41 | ORNRH_RS11270 | -
rxn10226_c0: isoheptadecanoyl-CDPdiacylglycerol-serine O-phosphatidyltransferase | L-Serine + CDP-1,2-diisoheptadecanoylglycerol -> CMP + 2 H+ + Diisoheptadecanoylphosphatidylserine | cytosol | 2.7.8.8 | ORNRH_RS09400 | -
rxn10232_c0: isoheptadecanoyl-phosphatidylserine decarboxylase | 2 H+ + Diisoheptadecanoylphosphatidylserine <-> CO2 + Diisoheptadecanoylphosphatidylethanolamine | cytosol | 4.1.1.65 | ORNRH_RS04680 and ORNRH_RS11275 | -
rxn10259_c0: isoheptadecanoyl-CDPdiacylglycerol:sn-glycerol-3-phosphate 3-phosphatidyltransferase | Glycerol-3-phosphate + CDP-1,2-diisoheptadecanoylglycerol -> CMP + Diisoheptadecanoylphosphatidylglycerophosphate | cytosol | 2.7.8.5 | - | -
rxn10265_c0: isoheptadecanoyl-Phosphatidylglycerophosphate phosphohydrolase | H2O + Diisoheptadecanoylphosphatidylglycerophosphate -> Phosphate + H+ + Diisoheptadecanoylphosphatidylglycerol | cytosol | 3.1.3.27 | - | -
rxn10337_c0: isoheptadecanoyl-cardiolipin synthase | 2 Diisoheptadecanoylphosphatidylglycerol -> Glycerol + Isoheptadecanoylcardiolipin (B. subtilis) | cytosol | - | - | -
rxn10205_c0: isoheptadecanoyl-glycerol-3-phosphate O-acyltransferase | Glycerol-3-phosphate + fa11coa -> CoA + 1-isoheptadecanoyl-sn-glycerol 3-phosphate | cytosol | 2.3.1.15 | - | -
rxn05383_c0: 3-methylbutanoyl-CoA:[acyl-carrier-protein] transferase | Isovaleryl-CoA + ACP <-> CoA + H+ + isovaleryl-ACP | cytosol | 2.3.1.0 | fabD | -
rxn05384_c0: 3-methylbutanoyl-ACP:malonyl-[acyl-carrier-protein] C-acyltransferase (decarboxylating) | Malonyl-acyl-carrierprotein- + isovaleryl-ACP -> CO2 + ACP + 5-methyl-3-oxo-hexanoyl-ACP | cytosol | 2.3.1.0 | ORNRH_RS01805 and ORNRH_RS07720 and fabF and ORNRH_RS00695 | -
rxn05385_c0: 5-methyl-3-oxo-hexanoyl-ACP:NADP+ oxidoreductase | NADPH + H+ + 5-methyl-3-oxo-hexanoyl-ACP <-> NADP + 5-methyl-3-hydroxy-hexanoyl-ACP | cytosol | 1.1.1.0 | fabG and ORNRH_RS09975 and ORNRH_RS08115 | -
rxn05386_c0: 5-methyl-3-hydroxy-hexanoyl-ACP hydro-lyase | 5-methyl-3-hydroxy-hexanoyl-ACP -> H2O + 5-methyl-trans-hex-2-enoyl-ACP | cytosol | 4.2.1.0 | - | -
rxn05439_c0: 5-methyl-trans-hex-2-enoyl-ACP:NAD+ oxidoreductase (A-specific) | NADH + H+ + 5-methyl-trans-hex-2-enoyl-ACP -> NAD + 5-methyl-hexanoyl-ACP | cytosol | 1.3.1.0 | ORNRH_RS06010 | -
rxn05388_c0: 5-methyl-hexanoyl-ACP:malonyl-[acyl-carrier-protein] C-acyltransferase (decarboxylating) | Malonyl-acyl-carrierprotein- + 5-methyl-hexanoyl-ACP -> CO2 + ACP + 7-methyl-3-oxo-octanoyl-ACP | cytosol | 2.3.1.0 | ORNRH_RS01805 and ORNRH_RS07720 and fabF and ORNRH_RS00695 | -
rxn05389_c0: 7-methyl-3-oxo-octanoyl-ACP:NADP+ oxidoreductase | NADPH + H+ + 7-methyl-3-oxo-octanoyl-ACP <-> NADP + 7-methyl-3-hydroxy-octanoyl-ACP | cytosol | 1.1.1.0 | fabG and ORNRH_RS09975 and ORNRH_RS08115 | -
rxn05390_c0: 7-methyl-3-hydroxy-octanoyl-ACP hydro-lyase | 7-methyl-3-hydroxy-octanoyl-ACP -> H2O + 7-methyl-trans-oct-2-enoyl-ACP | cytosol | 4.2.1.0 | - | -
rxn05440_c0: 7-methyl-trans-oct-2-enoyl-ACP:NAD+ oxidoreductase (A-specific) | NADH + H+ + 7-methyl-trans-oct-2-enoyl-ACP -> NAD + 7-methyl-octanoyl-ACP | cytosol | 1.3.1.0 | ORNRH_RS06010 | -
rxn05392_c0: 7-methyl-octanoyl-ACP:malonyl-[acyl-carrier-protein] C-acyltransferase (decarboxylating) | Malonyl-acyl-carrierprotein- + 7-methyl-octanoyl-ACP -> CO2 + ACP + 9-methyl-3-oxo-decanoyl-ACP | cytosol | 2.3.1.0 | ORNRH_RS01805 and ORNRH_RS07720 and fabF and ORNRH_RS00695 | -
rxn05393_c0: 9-methyl-3-oxo-decanoyl-ACP:NADP+ oxidoreductase | NADPH + H+ + 9-methyl-3-oxo-decanoyl-ACP <-> NADP + 9-methyl-3-hydroxy-decanoyl-ACP | cytosol | 1.1.1.0 | ORNRH_RS08115 and fabG and ORNRH_RS09975 | -
rxn05394_c0: 9-methyl-3-hydroxy-decanoyl-ACP hydro-lyase | 9-methyl-3-hydroxy-decanoyl-ACP -> H2O + 9-methyl-trans-dec-2-enoyl-ACP | cytosol | 4.2.1.0 | - | -
rxn05441_c0: 9-methyl-trans-dec-2-enoyl-ACP:NAD+ oxidoreductase (A-specific) | NADH + H+ + 9-methyl-trans-dec-2-enoyl-ACP -> NAD + 9-methyl-decanoyl-ACP | cytosol | 1.3.1.0 | ORNRH_RS06010 | -
rxn05396_c0: 9-methyl-decanoyl-ACP:malonyl-[acyl-carrier-protein] C-acyltransferase (decarboxylating) | Malonyl-acyl-carrierprotein- + 9-methyl-decanoyl-ACP -> CO2 + ACP + 11-methyl-3-oxo-dodecanoyl-ACP | cytosol | 2.3.1.0 | ORNRH_RS01805 and ORNRH_RS07720 and fabF and ORNRH_RS00695 | -
rxn05397_c0: 11-methyl-3-oxo-dodecanoyl-ACP:NADP+ oxidoreductase | NADPH + H+ + 11-methyl-3-oxo-dodecanoyl-ACP <-> NADP + 11-methyl-3-hydroxy-dodecanoyl-ACP | cytosol | 1.1.1.0 | fabG and ORNRH_RS09975 and ORNRH_RS08115 | -
rxn05398_c0: 11-methyl-3-hydroxy-dodecanoyl-ACP hydro-lyase | 11-methyl-3-hydroxy-dodecanoyl-ACP -> H2O + 11-methyl-trans-dodec-2-enoyl-ACP | cytosol | 4.2.1.0 | - | -
rxn05442_c0: 11-methyl-trans-dodec-2-enoyl-ACP:NAD+ oxidoreductase (A-specific) | NADH + H+ + 11-methyl-trans-dodec-2-enoyl-ACP -> NAD + 11-methyl-dodecanoyl-ACP | cytosol | 1.3.1.0 | ORNRH_RS06010 | -
rxn05400_c0: 11-methyl-dodecanoyl-ACP:malonyl-[acyl-carrier-protein] C-acyltransferase (decarboxylating) | Malonyl-acyl-carrierprotein- + 11-methyl-dodecanoyl-ACP -> CO2 + ACP + 13-methyl-3-oxo-tetra-decanoyl-ACP | cytosol | 2.3.1.0 | ORNRH_RS01805 and ORNRH_RS07720 and fabF and ORNRH_RS00695 | -
rxn05401_c0: 13-methyl-3-oxo-tetra-decanoyl-ACP:NADP+ oxidoreductase | NADPH + H+ + 13-methyl-3-oxo-tetra-decanoyl-ACP <-> NADP + 13-methyl-3-hydroxy-tetra-decanoyl-ACP | cytosol | 1.1.1.0 | ORNRH_RS08115 and fabG and ORNRH_RS09975 | -
rxn05402_c0: 13-methyl-3-hydroxy-tetra-decanoyl-ACP hydro-lyase | 13-methyl-3-hydroxy-tetra-decanoyl-ACP -> H2O + 13-methyl-trans-tetra-dec-2-enoyl-ACP | cytosol | 4.2.1.0 | - | -
rxn05443_c0: 13-methyl-trans-tetra-dec-2-enoyl-ACP:NAD+ oxidoreductase (A-specific) | NADH + H+ + 13-methyl-trans-tetra-dec-2-enoyl-ACP -> NAD + 13-methyl-tetra-decanoyl-ACP | cytosol | 1.3.1.0 | ORNRH_RS06010 | -
rxn05404_c0: 13-methyl-tetra-decanoyl-ACP:malonyl-[acyl-carrier-protein] C-acyltransferase (decarboxylating) | Malonyl-acyl-carrierprotein- + 13-methyl-tetra-decanoyl-ACP -> CO2 + ACP + 15-methyl-3-oxo-hexa-decanoyl-ACP | cytosol | 2.3.1.0 | ORNRH_RS01805 and ORNRH_RS07720 and fabF and ORNRH_RS00695 | -
rxn05405_c0: 15-methyl-3-oxo-hexa-decanoyl-ACP:NADP+ oxidoreductase | NADPH + H+ + 15-methyl-3-oxo-hexa-decanoyl-ACP <-> NADP + 15-methyl-3-hydroxy-hexa-decanoyl-ACP | cytosol | 1.1.1.0 | fabG and ORNRH_RS09975 and ORNRH_RS08115 | -
rxn05406_c0: 15-methyl-3-hydroxy-hexa-decanoyl-ACP hydro-lyase | 15-methyl-3-hydroxy-hexa-decanoyl-ACP -> H2O + 15-methyl-trans-hexa-dec-2-enoyl-ACP | cytosol | 4.2.1.0 | - | -
rxn05444_c0: 15-methyl-trans-hexa-dec-2-enoyl-ACP:NAD+ oxidoreductase (A-specific) | NADH + H+ + 15-methyl-trans-hexa-dec-2-enoyl-ACP -> NAD + 15-methyl-hexa-decanoyl-ACP | cytosol | 1.3.1.0 | ORNRH_RS06010 | -
rxn05410_c0: 4-methyl-3-oxo-pentanoyl-ACP:NADP+ oxidoreductase | NADPH + H+ + 4-methyl-3-oxo-pentanoyl-ACP <-> NADP + 4-methyl-3-hydroxy-pentanoyl-ACP | cytosol | 1.1.1.0 | ORNRH_RS08115 and fabG and ORNRH_RS09975 | -
rxn05360_c0: 4-methyl-3-oxo-hexanoyl-ACP:NADP+ oxidoreductase | NADPH + H+ + 4-methyl-3-oxo-hexanoyl-ACP <-> NADP + 4-methyl-3-hydroxy-hexanoyl-ACP | cytosol | 1.1.1.0 | fabG and ORNRH_RS09975 and ORNRH_RS08115 | -
rxn05361_c0: 4-methyl-3-hydroxy-hexanoyl-ACP hydro-lyase | 4-methyl-3-hydroxy-hexanoyl-ACP -> H2O + 4-methyl-trans-hex-2-enoyl-ACP | cytosol | 4.2.1.0 | - | -